876091.0 (lanl/friendlyNets): Fatty acid elongation
Organism: uncultured Oscillibacter sp.
12 reactions and 2 genes.
The model file names no subsystems; reactions are grouped by the subsystem or pathway that their identifiers have in BiGG, VMH, KEGG or MetaCyc, so a group may be only a fragment of its pathway.

- Hexanoyl-CoA + Acetyl-CoA <=> 3-Oxooctanoyl-CoA + CoA in the cytosol. Hexanoyl-CoA:acetyl-CoA C-acyltransferase (EC 2.3.1.16), encoded by SCJ83615.1.
- (S)-Hydroxydecanoyl-CoA <=> (2E)-Decenoyl-CoA + H2O in the cytosol. (S)-Hydroxydecanoyl-CoA hydro-lyase (EC 4.2.1.17, 4.2.1.74), encoded by SCJ84370.1.
- (S)-3-Hydroxydodecanoyl-CoA <=> (2E)-Dodecenoyl-CoA + H2O in the cytosol. (S)-3-Hydroxydodecanoyl-CoA hydro-lyase (EC 4.2.1.17, 4.2.1.74), encoded by SCJ84370.1.
- (S)-3-Hydroxyhexadecanoyl-CoA <=> (2E)-Hexadecenoyl-CoA + H2O in the cytosol. (S)-3-Hydroxyhexadecanoyl-CoA hydro-lyase (EC 4.2.1.17, 4.2.1.74), encoded by SCJ84370.1.
- Octanoyl-CoA + Acetyl-CoA <=> 3-Oxodecanoyl-CoA + CoA in the cytosol. Octanoyl-CoA:acetyl-CoA C-acyltransferase (EC 2.3.1.16), encoded by SCJ83615.1 or SCJ83615.1.
- Myristoyl-CoA + Acetyl-CoA <=> 3-Oxopalmitoyl-CoA + CoA in the cytosol. myristoyl-CoA:acetylCoA C-myristoyltransferase (EC 2.3.1.155, 2.3.1.16), encoded by SCJ83615.1.
- (S)-Hydroxyoctanoyl-CoA <=> (2E)-Octenoyl-CoA + H2O in the cytosol. (S)-Hydroxyoctanoyl-CoA hydro-lyase (EC 4.2.1.17, 4.2.1.74), encoded by SCJ84370.1.
- Decanoyl-CoA + Acetyl-CoA <=> 3-Oxododecanoyl-CoA + CoA in the cytosol. Decanoyl-CoA:acetyl-CoA C-acyltransferase (EC 2.3.1.16), encoded by SCJ83615.1 or SCJ83615.1.
- Butyryl-CoA + Acetyl-CoA <=> 3-Oxohexanoyl-CoA + CoA in the cytosol. butanoyl-CoA:acetyl-CoA C-butanoyltransferase (EC 2.3.1.16, 2.3.1.9), encoded by SCJ83615.1 or SCJ83615.1.
- (S)-3-Hydroxytetradecanoyl-CoA <=> (2E)-Tetradecenoyl-CoA + H2O in the cytosol. (S)-3-Hydroxytetradecanoyl-CoA hydro-lyase (EC 4.2.1.17, 4.2.1.74), encoded by SCJ84370.1.
- (S)-Hydroxyhexanoyl-CoA <=> (2E)-Hexenoyl-CoA + H2O in the cytosol. (S)-Hydroxyhexanoyl-CoA hydro-lyase (EC 4.2.1.-, 4.2.1.17, 4.2.1.74), encoded by SCJ84370.1.
- Lauroyl-CoA + Acetyl-CoA <=> 3-Oxotetradecanoyl-CoA + CoA in the cytosol. Lauroyl-CoA:acetyl-CoA C-acyltransferase (EC 2.3.1.16), encoded by SCJ83615.1 or SCJ83615.1.